One subsystem of AGORA2 Escherichia coli SE15, a genome-scale metabolic model of Escherichia coli SE15, version 2.01: 18 reactions and 8 genes.

reaction | equation | compartment | EC | gene rule | PMID
Hydrolysis of L-alanyl-L-aspartate | L-alanyl-L-aspartate + H2O <-> L-alanine + L-aspartate | cytosol | 3.4.11.23 | ECSF_RS00940 or ECSF_RS22060 or ECSF_RS12030 or ECSF_RS04535 or ECSF_RS01265 or ECSF_RS04010 or ECSF_RS12640 or (ECSF_RS04010 or ECSF_RS22770) | -
Hydrolysis of L-alanyl-L-glutamine | L-alanyl-L-glutamine + H2O <-> L-alanine + L-glutamine | cytosol | 3.4.11.23 | ECSF_RS00940 or ECSF_RS22060 or ECSF_RS12030 or ECSF_RS04535 or ECSF_RS01265 or ECSF_RS04010 or ECSF_RS12640 or (ECSF_RS04010 or ECSF_RS22770) | -
Hydrolysis of L-alanyl-L-glutamate | L-alanyl-L-glutamate + H2O <-> L-alanine + L-glutamate | cytosol | 3.4.11.23 | ECSF_RS00940 or ECSF_RS22060 or ECSF_RS12030 or ECSF_RS04535 or ECSF_RS01265 or ECSF_RS04010 or ECSF_RS12640 or (ECSF_RS22770 or ECSF_RS04010) | -
Hydrolysis of L-alanylglycine | L-alanylglycine + H2O <-> L-alanine + Glycine | cytosol | 3.4.11.23 | ECSF_RS00940 or ECSF_RS22060 or ECSF_RS12030 or ECSF_RS04535 or ECSF_RS01265 or ECSF_RS04010 or ECSF_RS12640 or (ECSF_RS22770 or ECSF_RS04010) | -
Hydrolysis of L-alanyl-L-histidine | L-alanyl-L-histidine + H2O <-> L-alanine + L-histidine | cytosol | 3.4.11.23 | ECSF_RS00940 or ECSF_RS22060 or ECSF_RS12030 or ECSF_RS04535 or ECSF_RS01265 or ECSF_RS04010 or ECSF_RS12640 or (ECSF_RS04010 or ECSF_RS22770) | -
Hydrolysis of L-alanyl-L-leucine | L-alanyl-L-leucine + H2O <-> L-alanine + L-leucine | cytosol | 3.4.11.23 | ECSF_RS00940 or ECSF_RS22060 or ECSF_RS12030 or ECSF_RS04535 or ECSF_RS01265 or ECSF_RS04010 or ECSF_RS12640 or (ECSF_RS04010 or ECSF_RS22770) | -
Hydrolysis of L-alanyl-L-threonine | L-alanyl-L-threonine + H2O <-> L-alanine + L-threonine | cytosol | 3.4.11.23 | ECSF_RS00940 or ECSF_RS22060 or ECSF_RS12030 or ECSF_RS04535 or ECSF_RS01265 or ECSF_RS04010 or ECSF_RS12640 or (ECSF_RS04010 or ECSF_RS22770) | -
Hydrolysis of L-methionyl-L-alanine | H2O + L-methionyl-L-alanine <-> L-alanine + L-methionine | cytosol | 3.4.11.23 | ECSF_RS00940 or ECSF_RS22060 or ECSF_RS12030 or ECSF_RS04535 or ECSF_RS01265 or ECSF_RS04010 or ECSF_RS12640 or (ECSF_RS04010 or ECSF_RS22770) | -
Hydrolysis of Glycyl-L-methionine | Glycyl-L-methionine + H2O <-> Glycine + L-methionine | cytosol | 3.4.11.23 | ECSF_RS00940 or ECSF_RS22060 or ECSF_RS12030 or ECSF_RS04535 or ECSF_RS01265 or ECSF_RS04010 or ECSF_RS12640 or (ECSF_RS04010 or ECSF_RS22770) | -
Hydrolysis of Glycyl-L-asparagine | Glycyl-L-asparagine + H2O <-> L-asparagine + Glycine | cytosol | 3.4.11.23 | ECSF_RS00940 or ECSF_RS22060 or ECSF_RS12030 or ECSF_RS04535 or ECSF_RS01265 or ECSF_RS04010 or ECSF_RS12640 or (ECSF_RS22770 or ECSF_RS04010) | -
Hydrolysis of Glycyl-L-aspartate | Glycyl-L-aspartate + H2O <-> L-aspartate + Glycine | cytosol | 3.4.11.23 | ECSF_RS00940 or ECSF_RS22060 or ECSF_RS12030 or ECSF_RS04535 or ECSF_RS01265 or ECSF_RS04010 or ECSF_RS12640 or (ECSF_RS22770 or ECSF_RS04010) | -
Hydrolysis of Glycyl-L-glutamine | Glycyl-L-glutamine + H2O <-> L-glutamine + Glycine | cytosol | 3.4.11.23 | ECSF_RS00940 or ECSF_RS22060 or ECSF_RS12030 or ECSF_RS04535 or ECSF_RS01265 or ECSF_RS04010 or ECSF_RS12640 or (ECSF_RS04010 or ECSF_RS22770) | -
Hydrolysis of Glycyl-L-glutamate | Glycyl-L-glutamate + H2O <-> L-glutamate + Glycine | cytosol | 3.4.11.23 | ECSF_RS00940 or ECSF_RS22060 or ECSF_RS12030 or ECSF_RS04535 or ECSF_RS01265 or ECSF_RS04010 or ECSF_RS12640 or (ECSF_RS22770 or ECSF_RS04010) | -
Hydrolysis of Glycylleucine | Glycylleucine + H2O <-> Glycine + L-leucine | cytosol | 3.4.11.2 | ECSF_RS00940 or ECSF_RS22060 or ECSF_RS12030 or ECSF_RS04535 or ECSF_RS01265 or ECSF_RS04010 or ECSF_RS12640 or (ECSF_RS04010 or ECSF_RS22770) | -
Hydrolysis of Glycylphenylalanine | Glycylphenylalanine + H2O <-> Glycine + L-phenylalanine | cytosol | 3.4.11.2 | ECSF_RS00940 or ECSF_RS22060 or ECSF_RS12030 or ECSF_RS04535 or ECSF_RS01265 or ECSF_RS04010 or ECSF_RS12640 or (ECSF_RS22770 or ECSF_RS04010) | -
Hydrolysis of Prolylglycine | Glycylproline + H2O <-> Glycine + L-proline | cytosol | 3.4.13.18 | ECSF_RS00940 or ECSF_RS22060 or ECSF_RS12030 or ECSF_RS04535 or ECSF_RS01265 or ECSF_RS04010 or ECSF_RS12640 or (ECSF_RS22770 or ECSF_RS04010) | -
Hydrolysis of Glycyl-L-tyrosine | Glycyl-L-tyrosine + H2O <-> Glycine + L-tyrosine | cytosol | 3.4.11.23 | ECSF_RS00940 or ECSF_RS22060 or ECSF_RS12030 or ECSF_RS04535 or ECSF_RS01265 or ECSF_RS04010 or ECSF_RS12640 or (ECSF_RS22770 or ECSF_RS04010) | -
Gly-Cys aminopeptidase | Gly-Cys + H2O -> L-cysteine + Glycine | cytosol | - | ECSF_RS00940 or ECSF_RS22060 or ECSF_RS12030 or ECSF_RS04535 or ECSF_RS01265 or ECSF_RS04010 or ECSF_RS12640 or (ECSF_RS22770 or ECSF_RS04010) | -

Genes: ECSF_RS00940, ECSF_RS22060, ECSF_RS12030, ECSF_RS04535, ECSF_RS01265, ECSF_RS04010, ECSF_RS12640, ECSF_RS22770

Subsystem: Peptide metabolism